# Sulfur cycle - Candidatus Sulfuricurvum sp. RIFRC-1
KEGG pathway sulr01320
Organism: Candidatus Sulfuricurvum sp. RIFRC-1 (Prokaryotes > Bacteria > Campylobacterota > Sulfuricurvum)
The steps and any description are KEGG's general ones. This genome's genes are matched to them by orthology.
Class: Pathway map

Sulfur is one of the six most common chemical elements CHNOPS that constitute living organisms. This map shows a biogeochemical cycle of sulfur compounds and how different microorganisms are responsible for chemical transformations under different environments including atmospheric, hydrospheric and lithospheric environments. Details of chemical reactions and responsible enzymes are shown in map00920 for Sulfur metabolism. Here chemical transformations are represented by KEGG modules, including sulfur reduction from elemental sulfur to hydrogen sulfide by sulfur-reducing bacteria and archaea, sulfide oxidation from hydrogen sulfide to elemental sulfur by sulfur-oxidizing phototrophs, sulfur oxidataion from thiosulfate to sulfate by sulfur-oxidizing chemotrophs, dissimilatory sulfate reduction by sulfate-reducing bacteria and archaea, and assimilatory sulfate reduction by both prokaryotes and eukaryotes excluding animals.

Assimilatory sulfate reduction, sulfate => H2S (module M00176, complete in this genome)
1. Sulfate => Adenylyl sulfate. ATP + Sulfate <=> Diphosphate + Adenylyl sulfate (R00529, EC 2.7.7.4). Catalysed by sulfate adenylyltransferase subunit 1: B649_04385, B649_08595; sulfate adenylyltransferase subunit 2: B649_04380, B649_08600; sulfate adenylyltransferase: B649_03240.
2. Adenylyl sulfate => 3'-Phosphoadenylyl sulfate. ATP + Adenylyl sulfate <=> ADP + 3'-Phosphoadenylyl sulfate (R00509, EC 2.7.1.25). Catalysed by adenylylsulfate kinase: B649_08585.
3. 3'-Phosphoadenylyl sulfate => Sulfite. Thioredoxin + 3'-Phosphoadenylyl sulfate <=> Thioredoxin disulfide + Sulfite + Adenosine 3',5'-bisphosphate (R02021, EC 1.8.4.8). Catalysed by phosphoadenosine phosphosulfate reductase: B649_04375.
4. Sulfite => Hydrogen sulfide. Hydrogen sulfide + 6 Oxidized ferredoxin + 3 H2O <=> Sulfite + 6 Reduced ferredoxin + 6 H+ (R00859, EC 1.8.7.1). Catalysed by sulfite reductase (ferredoxin): B649_04390.

Further reactions
  Thiosulfate => Sulfate. Thiosulfate + 5 H2O + 8 Ferricytochrome c <=> 2 Sulfate + 8 Ferrocytochrome c + 10 H+ (R10151). Catalysed by L-cysteine S-thiosulfotransferase: B649_02205; L-cysteine S-thiosulfotransferase: B649_02190; S-sulfosulfanyl-L-cysteine sulfohydrolase: B649_02210; sulfur-oxidizing protein SoxY: B649_02195, B649_05110; sulfur-oxidizing protein SoxZ: B649_02200.
  Hydrogen sulfide => L-Cysteine. O-Acetyl-L-serine + Hydrogen sulfide <=> L-Cysteine + Acetate (R00897, EC 2.5.1.47). Catalysed by cysteine synthase: B649_02560, B649_04365.

Modules complete in this genome
  Cysteine biosynthesis, serine => cysteine (M00021)
  Assimilatory sulfate reduction, sulfate => H2S (M00176)
  Sulfur oxidation, SOX system, thiosulfate => sulfate (M00595)
